fatty acid salvage in an organism or community that the file does not name
Subsystem of ccme_p (ZOROLOLO/Chroococcidiopsis_GEM), a genome-scale metabolic model of an organism or community that the file does not name. It holds 91 reactions and 11 genes.

reaction | equation | compartment | EC | gene rule | PMID
rxn00598_c0: Succinyl-CoA:acetyl-CoA C-acyltransferase | CoA + 3-Oxoadipyl-CoA => Acetyl-CoA + Succinyl-CoA | cytosol | 2.3.1.16, 2.3.1.9 | NZ_CP083761_1_3065 or NZ_CP083761_1_3509 | -
rxn00676_c0: acetyl-CoA:propanoyl-CoA 2-C-acetyltransferase | Acetyl-CoA + Propionyl-CoA <=> CoA + 2-Methylacetoacetyl-CoA | cytosol | 2.3.1.16, 2.3.1.9 | NZ_CP083761_1_3065 or NZ_CP083761_1_3509 | -
rxn00874_c0: butanoyl-CoA:acetyl-CoA C-butanoyltransferase | Acetyl-CoA + Butyryl-CoA <=> CoA + 3-Oxohexanoyl-CoA | cytosol | 2.3.1.16, 2.3.1.9 | NZ_CP083761_1_3065 or NZ_CP083761_1_3509 | -
rxn03249_c0: (S)-Hydroxyhexanoyl-CoA:NAD+ oxidoreductase | NAD + (S)-Hydroxyhexanoyl-CoA <=> H+ + NADH + 3-Oxohexanoyl-CoA | cytosol | 1.1.1.35 | NZ_CP083761_1_2236 or NZ_CP083761_1_3066 or NZ_CP083762_1_676 | -
rxn02680_c0: Octanoyl-CoA:acetyl-CoA C-acyltransferase | Acetyl-CoA + Octanoyl-CoA <=> CoA + 3-Oxodecanoyl-CoA | cytosol | 2.3.1.16, 2.3.1.9 | NZ_CP083761_1_3065 or NZ_CP083761_1_3509 | -
rxn03244_c0: (S)-Hydroxydecanoyl-CoA:NAD+ oxidoreductase | NAD + (S)-Hydroxydecanoyl-CoA <=> H+ + NADH + 3-Oxodecanoyl-CoA | cytosol | 1.1.1.35 | NZ_CP083761_1_2236 or NZ_CP083761_1_3066 or NZ_CP083762_1_676 | -
rxn02804_c0: myristoyl-CoA:acetylCoA C-myristoyltransferase | Acetyl-CoA + Myristoyl-CoA <=> CoA + 3-Oxopalmitoyl-CoA | cytosol | 2.3.1.16, 2.3.1.9 | NZ_CP083761_1_3065 or NZ_CP083761_1_3509 | -
rxn03239_c0: (S)-3-Hydroxyhexadecanoyl-CoA:NAD+ oxidoreductase | NAD + (S)-3-Hydroxyhexadecanoyl-CoA <=> H+ + NADH + 3-Oxopalmitoyl-CoA | cytosol | 1.1.1.35 | NZ_CP083761_1_2236 or NZ_CP083761_1_3066 or NZ_CP083762_1_676 | -
rxn03243_c0: Decanoyl-CoA:acetyl-CoA C-acyltransferase | Acetyl-CoA + Decanoyl-CoA <=> CoA + 3-Oxododecanoyl-CoA | cytosol | 2.3.1.16, 2.3.1.9 | NZ_CP083761_1_3065 or NZ_CP083761_1_3509 | -
rxn03242_c0: (S)-3-Hydroxydodecanoyl-CoA:NAD+ oxidoreductase | NAD + (S)-3-Hydroxydodecanoyl-CoA <=> H+ + NADH + 3-Oxododecanoyl-CoA | cytosol | 1.1.1.35 | NZ_CP083761_1_2236 or NZ_CP083761_1_3066 or NZ_CP083762_1_676 | -
rxn03248_c0: Hexanoyl-CoA:acetyl-CoA C-acyltransferase | Acetyl-CoA + Hexanoyl-CoA <=> CoA + 3-Oxooctanoyl-CoA | cytosol | 2.3.1.16, 2.3.1.9 | NZ_CP083761_1_3065 or NZ_CP083761_1_3509 | -
rxn03246_c0: (S)-Hydroxyoctanoyl-CoA:NAD+ oxidoreductase | NAD + (S)-Hydroxyoctanoyl-CoA <=> H+ + NADH + 3-Oxooctanoyl-CoA | cytosol | 1.1.1.35 | NZ_CP083761_1_2236 or NZ_CP083761_1_3066 or NZ_CP083762_1_676 | -
rxn03796_c0: rxn03796 | CoA + Benzoyl acetyl-CoA <=> H+ + Acetyl-CoA + Benzoyl-CoA | cytosol | 2.3.1.16, 2.3.1.9 | NZ_CP083761_1_3065 or NZ_CP083761_1_3509 | -
rxn05831_c0: Acyl-CoA:acetyl-CoA C-acyltransferase | Acetyl-CoA + Acyl-CoA <=> CoA + 3-Oxoacyl-CoA | cytosol | 2.3.1.16, 2.3.1.9 | NZ_CP083761_1_3065 or NZ_CP083761_1_3509 | -
rxn06037_c0: (3S)-3-Hydroxyacyl-CoA:NAD+ oxidoreductase | NAD + (S)-3-Hydroxyacyl-CoA <=> H+ + NADH + 3-Oxoacyl-CoA | cytosol | 1.1.1.35 | NZ_CP083761_1_2236 or NZ_CP083761_1_3066 or NZ_CP083762_1_676 | -
rxn06510_c0: Lauroyl-CoA:acetyl-CoA C-acyltransferase | Acetyl-CoA + Lauroyl-CoA <=> CoA + 3-Oxotetradecanoyl-CoA | cytosol | 2.3.1.16, 2.3.1.9 | NZ_CP083761_1_3065 or NZ_CP083761_1_3509 | -
rxn06777_c0: (S)-3-Hydroxytetradecanoyl-CoA:NAD+ oxidoreductase | H+ + NADH + 3-Oxotetradecanoyl-CoA => NAD + (S)-3-Hydroxytetradecanoyl-CoA | cytosol | 1.1.1.35 | NZ_CP083761_1_2236 or NZ_CP083761_1_3066 or NZ_CP083762_1_676 | -
rxn03241_c0: (S)-3-Hydroxytetradecanoyl-CoA hydro-lyase | (S)-3-Hydroxytetradecanoyl-CoA <=> H2O + (2E)-Tetradecenoyl-CoA | cytosol | 4.2.1.17 | NZ_CP083761_1_3066 | -
rxn02803_c0: Tetradecanoyl-CoA:(acceptor) 2,3-oxidoreductase | H+ + FAD + Myristoyl-CoA <=> FADH2 + (2E)-Tetradecenoyl-CoA | cytosol | 1.3.8.7 | NZ_CP083761_1_2238 or NZ_CP083761_1_427 or NZ_CP083762_1_672 | -
rxn07681_c0: rxn07681 | Acetyl-CoA + OPC6-CoA <=> CoA + 3-Oxo-OPC8-CoA | cytosol | 2.3.1.16, 2.3.1.9 | NZ_CP083761_1_3065 or NZ_CP083761_1_3509 | -
rxn07680_c0: rxn07680 | NAD + 3-Hydroxy-OPC8-CoA <=> H+ + NADH + 3-Oxo-OPC8-CoA | cytosol | 1.1.1.35 | NZ_CP083761_1_2236 or NZ_CP083761_1_3066 or NZ_CP083762_1_676 | -
rxn07685_c0: rxn07685 | Acetyl-CoA + OPC4-CoA <=> CoA + 3-Oxo-OPC6-CoA | cytosol | 2.3.1.16, 2.3.1.9 | NZ_CP083761_1_3065 or NZ_CP083761_1_3509 | -
rxn07684_c0: rxn07684 | NAD + 3-Hydroxy-OPC6-CoA <=> H+ + NADH + 3-Oxo-OPC6-CoA | cytosol | 1.1.1.35 | NZ_CP083761_1_2236 or NZ_CP083761_1_3066 or NZ_CP083762_1_676 | -
rxn07689_c0: rxn07689 | Acetyl-CoA + (+)-7-Isojasmonic acid CoA <=> CoA + 3-Oxo-OPC4-CoA | cytosol | 2.3.1.16, 2.3.1.9 | NZ_CP083761_1_3065 or NZ_CP083761_1_3509 | -
rxn07688_c0: rxn07688 | NAD + 3-Hydroxy-OPC4-CoA <=> H+ + NADH + 3-Oxo-OPC4-CoA | cytosol | 1.1.1.35 | NZ_CP083761_1_2236 or NZ_CP083761_1_3066 or NZ_CP083762_1_676 | -
rxn07727_c0: rxn07727 | Acetyl-CoA + (4Z,7Z,10Z,13Z,16Z,19Z)-Docosahexaenoyl-CoA <=> CoA + (6Z,9Z,12Z,15Z,18Z,21Z)-3-Oxotetracosahexa-6,9,12,15,18,21-enoyl-CoA | cytosol | 2.3.1.16, 2.3.1.9 | NZ_CP083761_1_3065 or NZ_CP083761_1_3509 | -
rxn07743_c0: rxn07743 | Acetyl-CoA + (4Z,7Z,10Z,13Z,16Z)-Docosapentaenoyl-CoA <=> CoA + (6Z,9Z,12Z,15Z,18Z)-3-Oxotetracosapenta-6,9,12,15,18-enoyl-CoA | cytosol | 2.3.1.16, 2.3.1.9 | NZ_CP083761_1_3065 or NZ_CP083761_1_3509 | -
rxn07880_c0: 7-methyl-3-oxo-6-octenoyl-CoA:acetyl-CoA C-acyltransferase | CoA + 7-Methyl-3-oxo-6-octenoyl-CoA <=> Acetyl-CoA + 5-Methylhex-4-enoyl-CoA | cytosol | 2.3.1.16, 2.3.1.9 | NZ_CP083761_1_3065 or NZ_CP083761_1_3509 | -
rxn07884_c0: 3-methylcrotonyl-CoA:acetyl-CoA C-acyltransferase | CoA + 5-Methyl-3-oxo-4-hexenoyl-CoA <=> H+ + Acetyl-CoA + Dimethylacryloyl-CoA | cytosol | 2.3.1.16, 2.3.1.9 | NZ_CP083761_1_3065 or NZ_CP083761_1_3509 | -
rxn00873_c0: Butanoate:CoA ligase (AMP-forming) | ATP + CoA + Butyrate => PPi + H+ + AMP + Butyryl-CoA | cytosol | 6.2.1.2, 6.2.1.3 | NZ_CP083761_1_2260 or NZ_CP083761_1_5400 or NZ_CP083762_1_683 | -
rxn00947_c0: Palmitate:CoA ligase (AMP-forming) | ATP + CoA + Palmitate => PPi + H+ + AMP + Palmitoyl-CoA | cytosol | 6.2.1.2, 6.2.1.3 | NZ_CP083761_1_2260 or NZ_CP083761_1_5400 or NZ_CP083762_1_683 | -
rxn00946_c0: Palmitoyl-CoA:oxygen 2-oxidoreductase | H+ + FAD + Palmitoyl-CoA => FADH2 + (2E)-Hexadecenoyl-CoA | cytosol | 1.3.8.7 | NZ_CP083761_1_2238 or NZ_CP083761_1_427 or NZ_CP083762_1_672 | -
rxn03240_c0: (S)-3-Hydroxyhexadecanoyl-CoA hydro-lyase | (S)-3-Hydroxyhexadecanoyl-CoA <=> H2O + (2E)-Hexadecenoyl-CoA | cytosol | 4.2.1.17 | NZ_CP083761_1_3066 | -
rxn01451_c0: (S)-3-Hydroxybutanoyl-CoA:NAD+ oxidoreductase | NAD + (S)-3-Hydroxybutyryl-CoA <=> H+ + NADH + Acetoacetyl-CoA | cytosol | 1.1.1.35 | NZ_CP083761_1_2236 or NZ_CP083761_1_3066 or NZ_CP083762_1_676 | -
rxn02866_c0: 3-Methylbutanoyl-CoA:(acceptor) 2,3-oxidoreductase | H+ + FAD + Isovaleryl-CoA => FADH2 + Dimethylacryloyl-CoA | cytosol | 1.3.8.7 | NZ_CP083761_1_2238 or NZ_CP083762_1_672 | -
rxn02911_c0: (S)-3-Hydroxydodecanoyl-CoA hydro-lyase | (S)-3-Hydroxydodecanoyl-CoA <=> H2O + (2E)-Dodecenoyl-CoA | cytosol | 4.2.1.17 | NZ_CP083761_1_3066 | -
rxn02720_c0: Lauroyl-CoA:(acceptor) 2,3-oxidoreductase | H+ + FAD + Lauroyl-CoA <=> FADH2 + (2E)-Dodecenoyl-CoA | cytosol | 1.3.8.7 | NZ_CP083761_1_2238 or NZ_CP083761_1_427 or NZ_CP083762_1_672 | -
rxn03245_c0: (S)-Hydroxydecanoyl-CoA hydro-lyase | (S)-Hydroxydecanoyl-CoA <=> H2O + (2E)-Decenoyl-CoA | cytosol | 4.2.1.17 | NZ_CP083761_1_3066 | -
rxn03253_c0: Decanoyl-CoA:(acceptor) 2,3-oxidoreductase | H+ + FAD + Decanoyl-CoA <=> FADH2 + (2E)-Decenoyl-CoA | cytosol | 1.3.8.7 | NZ_CP083761_1_2238 or NZ_CP083761_1_427 or NZ_CP083762_1_672 | -
rxn03247_c0: (S)-Hydroxyoctanoyl-CoA hydro-lyase | (S)-Hydroxyoctanoyl-CoA <=> H2O + (2E)-Octenoyl-CoA | cytosol | 4.2.1.17 | NZ_CP083761_1_3066 | -
rxn02679_c0: Octanoyl-CoA:oxygen 2-oxidoreductase | H+ + FAD + Octanoyl-CoA <=> FADH2 + (2E)-Octenoyl-CoA | cytosol | 1.3.8.7 | NZ_CP083761_1_2238 or NZ_CP083761_1_427 or NZ_CP083762_1_672 | -
rxn03250_c0: (S)-Hydroxyhexanoyl-CoA hydro-lyase | (S)-Hydroxyhexanoyl-CoA <=> H2O + (2E)-Hexenoyl-CoA | cytosol | 4.2.1.17 | NZ_CP083761_1_3066 | -
rxn03251_c0: Hexanoyl-CoA:(acceptor) 2,3-oxidoreductase | H+ + FAD + Hexanoyl-CoA <=> FADH2 + (2E)-Hexenoyl-CoA | cytosol | 1.3.8.7 | NZ_CP083761_1_2238 or NZ_CP083762_1_672 | -
rxn03287_c0: 3alpha,7alpha,24-trihydroxy-5beta-cholestanoyl-CoA:NAD+ oxidoreductase | NAD + 3alpha,7alpha,24-Trihydroxy-5beta-cholestanoyl-CoA <=> H+ + NADH + 3alpha,7alpha-Dihydroxy-5beta-24-oxocholestanoyl-CoA | cytosol | 1.1.1.35 | NZ_CP083761_1_2236 or NZ_CP083761_1_3066 or NZ_CP083762_1_676 | -
rxn03288_c0: acetyl-CoA C-acyltransferase, putative / 3-ketoacyl-CoA thiolase, putative | CoA + 3alpha,7alpha-Dihydroxy-5beta-24-oxocholestanoyl-CoA => Propionyl-CoA + Chenodeoxyglycocholoyl-CoA | cytosol | 2.3.1.16, 2.3.1.9 | NZ_CP083761_1_3065 or NZ_CP083761_1_3509 | -
rxn00673_c0: Propanoyl-CoA:(acceptor) 2,3-oxidoreductase | 2 H+ + FAD + Propionyl-CoA => Acrylyl-CoA + FADH2 | cytosol | 1.3.8.7 | NZ_CP083761_1_2238 or NZ_CP083762_1_672 | -
rxn06691_c0: Propanoyl-CoA:(acceptor) 2,3-oxidoreductase | 2 H+ + Propionyl-CoA + Electron-transferring flavoprotein => Acrylyl-CoA + Reduced electron-transferring flavoprotein | cytosol | 1.3.8.7 | NZ_CP083761_1_2238 or NZ_CP083761_1_427 or NZ_CP083762_1_672 | -
rxn03289_c0: 3alpha,7alpha,12alpha,24-tetrahydroxy-5beta-cholestanoyl-CoA:NAD+ oxidoreductase | NAD + 3alpha,7alpha,12alpha,24-Tetrahydroxy-5beta-cholestanoyl-CoA <=> H+ + NADH + 3alpha,7alpha,12alpha-Trihydroxy-5beta-24-oxocholestanoyl-CoA | cytosol | 1.1.1.35 | NZ_CP083761_1_2236 or NZ_CP083761_1_3066 or NZ_CP083762_1_676 | -
rxn15495_c0: 3alpha,7alpha,12alpha,24-tetrahydroxy-5beta-cholestanoyl-CoA:NAD+ oxidoreductase | NAD + (24R,25R)-3alpha,7alpha,12alpha,24-Tetrahydroxy-5beta-cholestan-26- oyl-CoA <=> H+ + NADH + 3alpha,7alpha,12alpha-Trihydroxy-5beta-24-oxocholestanoyl-CoA | cytosol | 1.1.1.35 | NZ_CP083761_1_2236 or NZ_CP083761_1_3066 or NZ_CP083762_1_676 | -
rxn03860_c0: (3S)-3-Hydroxyacyl-CoA:NAD+ oxidoreductase | NAD + (Hydroxymethylphenyl)succinyl-CoA <=> H+ + NADH + Benzoylsuccinyl-CoA | cytosol | 1.1.1.35 | NZ_CP083761_1_2236 or NZ_CP083761_1_3066 or NZ_CP083762_1_676 | -
rxn04750_c0: (S)-3-hydroxyacyl-CoA:NAD+ oxidoreductase | H+ + NADH + 3-Oxoadipyl-CoA => NAD + (3S)-3-Hydroxyadipyl-CoA | cytosol | 1.1.1.35 | NZ_CP083761_1_2236 or NZ_CP083761_1_3066 or NZ_CP083762_1_676 | -
rxn05247_c0: FACOAL140(ISO) | ATP + CoA + fa1 => PPi + AMP + fa1coa | cytosol | 6.2.1.2, 6.2.1.3 | NZ_CP083761_1_2260 or NZ_CP083761_1_5400 or NZ_CP083762_1_683 | -
rxn05248_c0: FACOAL150(anteiso) | ATP + CoA + fa4 => PPi + AMP + fa4coa | cytosol | 6.2.1.2, 6.2.1.3 | NZ_CP083761_1_2260 or NZ_CP083761_1_5400 or NZ_CP083762_1_683 | -
rxn05249_c0: FACOAL150(ISO) | ATP + CoA + fa3 => PPi + AMP + fa3coa | cytosol | 6.2.1.2, 6.2.1.3 | NZ_CP083761_1_2260 or NZ_CP083761_1_5400 or NZ_CP083762_1_683 | -
rxn05250_c0: FACOAL160(ISO) | ATP + CoA + fa6 => PPi + AMP + fa6coa | cytosol | 6.2.1.2, 6.2.1.3 | NZ_CP083761_1_2260 or NZ_CP083761_1_5400 or NZ_CP083762_1_683 | -
rxn05251_c0: FACOAL170(anteiso) | ATP + CoA + fa12 => PPi + AMP + fa12coa | cytosol | 6.2.1.2, 6.2.1.3 | NZ_CP083761_1_2260 or NZ_CP083761_1_5400 or NZ_CP083762_1_683 | -
rxn05252_c0: FACOAL170(ISO) | ATP + CoA + fa11 => PPi + AMP + fa11coa | cytosol | 6.2.1.2, 6.2.1.3 | NZ_CP083761_1_2260 or NZ_CP083761_1_5400 or NZ_CP083762_1_683 | -
rxn05736_c0: acyl-coenzyme A ligase | ATP + CoA + Myristic acid => PPi + H+ + AMP + Myristoyl-CoA | cytosol | 6.2.1.2, 6.2.1.3 | NZ_CP083761_1_2260 or NZ_CP083761_1_5400 or NZ_CP083762_1_683 | -
rxn06216_c0: (3S)-3-Hydroxyacyl-CoA hydro-lyase | (S)-3-Hydroxyacyl-CoA <=> H2O + trans-2-Enoyl-CoA | cytosol | 4.2.1.17 | NZ_CP083761_1_3066 | -
rxn07679_c0: rxn07679 | 3-Hydroxy-OPC8-CoA <=> H2O + trans-2-Enoyl-OPC8-CoA | cytosol | 4.2.1.17 | NZ_CP083761_1_3066 | -
rxn07683_c0: rxn07683 | 3-Hydroxy-OPC6-CoA <=> H2O + trans-2-Enoyl-OPC6-CoA | cytosol | 4.2.1.17 | NZ_CP083761_1_3066 | -
rxn07687_c0: rxn07687 | 3-Hydroxy-OPC4-CoA <=> H2O + trans-2-Enoyl-OPC4-CoA | cytosol | 4.2.1.17 | NZ_CP083761_1_3066 | -
rxn07883_c0: 3-hydroxy-5-methylhex-4-enoyl-CoA:NAD+ oxidoreductase | NAD + 3-Hydroxy-5-methylhex-4-enoyl-CoA <=> H+ + NADH + 5-Methyl-3-oxo-4-hexenoyl-CoA | cytosol | 1.1.1.35 | NZ_CP083761_1_2236 or NZ_CP083761_1_3066 or NZ_CP083762_1_676 | -
rxn08448_c0: fatty-acid-CoA ligase (decanoate transport via vectoral Co-A coupling) | ATP [cytosol] + CoA [cytosol] + H+ [extracellular space] + Decanoate [extracellular space] => PPi [cytosol] + 2 H+ [cytosol] + AMP [cytosol] + Decanoyl-CoA [cytosol] | several | 6.2.1.2, 6.2.1.3 | NZ_CP083761_1_2260 or NZ_CP083761_1_5400 or NZ_CP083762_1_683 | -
rxn08449_c0: fatty-acid-CoA ligase (dodecanoate transport via vectoral Co-A coupling) | ATP [cytosol] + CoA [cytosol] + H+ [extracellular space] + ddca [extracellular space] => PPi [cytosol] + 2 H+ [cytosol] + AMP [cytosol] + Lauroyl-CoA [cytosol] | several | 6.2.1.2, 6.2.1.3 | NZ_CP083761_1_2260 or NZ_CP083761_1_5400 or NZ_CP083762_1_683 | -
rxn08450_c0: fatty-acid-CoA ligase (tetradecanoate transport via vectoral Co-A coupling) | ATP [cytosol] + CoA [cytosol] + H+ [extracellular space] + Myristic acid [extracellular space] => PPi [cytosol] + 2 H+ [cytosol] + AMP [cytosol] + Myristoyl-CoA [cytosol] | several | 6.2.1.2, 6.2.1.3 | NZ_CP083761_1_2260 or NZ_CP083761_1_5400 or NZ_CP083762_1_683 | -
rxn08451_c0: fatty-acid-CoA ligase (tetradecenoate transport via vectoral Co-A coupling) | ATP [cytosol] + CoA [cytosol] + H+ [extracellular space] + tetradecenoate [extracellular space] => PPi [cytosol] + H+ [cytosol] + AMP [cytosol] + Tetradecenoyl-CoA [cytosol] | several | 6.2.1.2, 6.2.1.3 | NZ_CP083761_1_2260 or NZ_CP083761_1_5400 or NZ_CP083762_1_683 | -
rxn08452_c0: fatty-acid-CoA ligase (hexadecanoate transport via vectoral Co-A coupling) | ATP [cytosol] + CoA [cytosol] + H+ [extracellular space] + Palmitate [extracellular space] => PPi [cytosol] + 2 H+ [cytosol] + AMP [cytosol] + Palmitoyl-CoA [cytosol] | several | 6.2.1.2, 6.2.1.3 | NZ_CP083761_1_2260 or NZ_CP083761_1_5400 or NZ_CP083762_1_683 | -
rxn08453_c0: fatty-acid-CoA ligase (hexadecenoate transport via vectoral Co-A coupling) | ATP [cytosol] + CoA [cytosol] + H+ [extracellular space] + hexadecenoate [extracellular space] => PPi [cytosol] + H+ [cytosol] + AMP [cytosol] + Hexadecenoyl-CoA [cytosol] | several | 6.2.1.2, 6.2.1.3 | NZ_CP083761_1_2260 or NZ_CP083761_1_5400 or NZ_CP083762_1_683 | -
rxn08454_c0: fatty-acid-CoA ligase (octadecanoate transport via vectoral Co-A coupling) | ATP [cytosol] + CoA [cytosol] + H+ [extracellular space] + ocdca [extracellular space] => PPi [cytosol] + 2 H+ [cytosol] + AMP [cytosol] + strcoa [cytosol] | several | 6.2.1.2, 6.2.1.3 | NZ_CP083761_1_2260 or NZ_CP083761_1_5400 or NZ_CP083762_1_683 | -
rxn08053_c0: acyl-CoA dehydrogenase (octadecanoyl-CoA) | 2 H+ + FAD + strcoa => FADH2 + (2E)-Octadecenoyl-CoA | cytosol | 1.3.8.7 | NZ_CP083761_1_2238 or NZ_CP083761_1_427 or NZ_CP083762_1_672 | -
rxn08455_c0: fatty-acid-CoA ligase (octadecenoate transport via vectoral Co-A coupling) | ATP [cytosol] + CoA [cytosol] + H+ [extracellular space] + octadecenoate [extracellular space] => PPi [cytosol] + H+ [cytosol] + AMP [cytosol] + Octadecenoyl-CoA [cytosol] | several | 6.2.1.2, 6.2.1.3 | NZ_CP083761_1_2260 or NZ_CP083761_1_5400 or NZ_CP083762_1_683 | -
rxn08456_c0: fatty-acid-CoA ligase (hexanoate transport via vectoral Co-A coupling) | ATP [cytosol] + CoA [cytosol] + H+ [extracellular space] + Hexanoate [extracellular space] => PPi [cytosol] + 2 H+ [cytosol] + AMP [cytosol] + Hexanoyl-CoA [cytosol] | several | 6.2.1.2, 6.2.1.3 | NZ_CP083761_1_2260 or NZ_CP083761_1_5400 or NZ_CP083762_1_683 | -
rxn08457_c0: fatty-acid-CoA ligase (octanoate transport via vectoral Co-A coupling) | ATP [cytosol] + CoA [cytosol] + H+ [extracellular space] + octanoate [extracellular space] => PPi [cytosol] + 2 H+ [cytosol] + AMP [cytosol] + Octanoyl-CoA [cytosol] | several | 6.2.1.2, 6.2.1.3 | NZ_CP083761_1_2260 or NZ_CP083761_1_5400 or NZ_CP083762_1_683 | -
rxn08700_c0: 3-hydroxyacyl-CoA dehydrogenase (3-oxooctadecanoyl-CoA) | NAD + (S)-3-Hydroxyoctadecanoyl-CoA => H+ + NADH + 3-Oxostearoyl-CoA | cytosol | 1.1.1.35 | NZ_CP083761_1_2236 or NZ_CP083761_1_3066 or NZ_CP083762_1_676 | -
rxn08767_c0: 3-ketoacyl-CoA thiolase | CoA + 3-Oxostearoyl-CoA => H+ + Acetyl-CoA + Palmitoyl-CoA | cytosol | 2.3.1.16, 2.3.1.9 | NZ_CP083761_1_3065 or NZ_CP083761_1_3509 | -
rxn09444_c0: octanoyl-CoA ligase | ATP + CoA + octanoate => PPi + H+ + AMP + Octanoyl-CoA | cytosol | 6.2.1.2, 6.2.1.3 | NZ_CP083761_1_2260 or NZ_CP083761_1_5400 or NZ_CP083762_1_683 | -
rxn09447_c0: fatty-acid--CoA ligase (octadecynoate) | ATP + CoA + octadecynoate => PPi + AMP + Octadecynoyl-CoA | cytosol | 6.2.1.2, 6.2.1.3 | NZ_CP083761_1_2260 or NZ_CP083761_1_5400 or NZ_CP083762_1_683 | -
rxn09449_c0: acyl-coenzyme A ligase | ATP + CoA + ocdca => PPi + H+ + AMP + strcoa | cytosol | 6.2.1.2, 6.2.1.3 | NZ_CP083761_1_2260 or NZ_CP083761_1_5400 or NZ_CP083762_1_683 | -
rxn09452_c0: acyl-coenzyme A ligase | ATP + CoA + ddca => PPi + H+ + AMP + Lauroyl-CoA | cytosol | 6.2.1.2, 6.2.1.3 | NZ_CP083761_1_2260 or NZ_CP083761_1_5400 or NZ_CP083762_1_683 | -
rxn09453_c0: fatty-acid--CoA ligase (decanoate), peroxisomal | ATP + CoA + Decanoate => PPi + H+ + AMP + Decanoyl-CoA | cytosol | 6.2.1.2, 6.2.1.3 | NZ_CP083761_1_2260 or NZ_CP083761_1_5400 or NZ_CP083762_1_683 | -
rxn10019_c0: fatty-acid--CoA ligase (Iso-C16:1) | ATP + CoA + Fatty acid (Iso-C16:1) <=> PPi + H+ + AMP + Iso-C16:1 CoA | cytosol | 6.2.1.2, 6.2.1.3 | NZ_CP083761_1_2260 or NZ_CP083761_1_5400 or NZ_CP083762_1_683 | -
rxn10020_c0: fatty-acid--CoA ligase (anteiso-C17:1) | ATP + CoA + Fatty acid (Anteiso-C17:1) <=> PPi + H+ + AMP + Anteiso-C17:1 CoA | cytosol | 6.2.1.2, 6.2.1.3 | NZ_CP083761_1_2260 or NZ_CP083761_1_5400 or NZ_CP083762_1_683 | -
rxn10021_c0: fatty-acid--CoA ligase (Iso-C17:1) | ATP + CoA + Fatty acid (Iso-C17:1) <=> PPi + H+ + AMP + Iso-C17:1 CoA | cytosol | 6.2.1.2, 6.2.1.3 | NZ_CP083761_1_2260 or NZ_CP083761_1_5400 or NZ_CP083762_1_683 | -
rxn10404_c0: fatty-acid--CoA ligase (Iso-C14:0) | ATP + CoA + fa1 => PPi + AMP + Iso-C14:0 CoA | cytosol | 6.2.1.2, 6.2.1.3 | NZ_CP083761_1_2260 or NZ_CP083761_1_5400 or NZ_CP083762_1_683 | -
rxn10405_c0: fatty-acid--CoA ligase (anteiso-C15:0) | ATP + CoA + fa4 => PPi + AMP + Anteiso-C15:0 CoA | cytosol | 6.2.1.2, 6.2.1.3 | NZ_CP083761_1_2260 or NZ_CP083761_1_5400 or NZ_CP083762_1_683 | -
rxn10406_c0: fatty-acid--CoA ligase (Iso-C15:0) | ATP + CoA + fa3 => PPi + AMP + Iso-C15:0 CoA | cytosol | 6.2.1.2, 6.2.1.3 | NZ_CP083761_1_2260 or NZ_CP083761_1_5400 or NZ_CP083762_1_683 | -
rxn10407_c0: fatty-acid--CoA ligase (Iso-C16:0) | ATP + CoA + fa6 => PPi + AMP + Iso-C16:0 CoA | cytosol | 6.2.1.2, 6.2.1.3 | NZ_CP083761_1_2260 or NZ_CP083761_1_5400 or NZ_CP083762_1_683 | -
rxn10409_c0: fatty-acid--CoA ligase (Iso-C17:0) | ATP + CoA + fa11 => PPi + AMP + Iso-C17:0 CoA | cytosol | 6.2.1.2, 6.2.1.3 | NZ_CP083761_1_2260 or NZ_CP083761_1_5400 or NZ_CP083762_1_683 | -
rxn12282_c0: acyl coa transferase (c18:1(c9)) | ATP + CoA + Oleate => PPi + H+ + AMP + cis-octadec-9-enoyl-coa | cytosol | 6.2.1.2, 6.2.1.3 | NZ_CP083761_1_2260 or NZ_CP083761_1_5400 or NZ_CP083762_1_683 | -
rxn15510_c0: 3-Hydroxy-2-methylpropanoate:NAD+ oxidoreductase | NAD + (2R)-3-hydroxy-2-methylpropanoate <=> H+ + NADH + (2S)-2-methyl-3-oxopropanoate | cytosol | 1.1.1.35 | NZ_CP083761_1_2236 or NZ_CP083761_1_3066 or NZ_CP083762_1_676 | -

Genes: NZ_CP083761_1_3065, NZ_CP083761_1_3509, NZ_CP083761_1_2238, NZ_CP083762_1_672, NZ_CP083761_1_2260, NZ_CP083761_1_5400, NZ_CP083762_1_683, NZ_CP083761_1_427, NZ_CP083761_1_2236, NZ_CP083761_1_3066, NZ_CP083762_1_676